A KEGG organism pathway
Organism: Corynebacterium diphtheriae HC01 (Prokaryotes > Bacteria > Actinomycetota > Corynebacterium)
The steps and any description are KEGG's general ones. This genome's genes are matched to them by orthology.

Genes:
  secY (CDHC01_0478): preprotein translocase subunit SecY [K03076]
  secE (CDHC01_0370): preprotein translocase subunit SecE [K03073]
  secG (CDHC01_1235): preprotein translocase subunit SecG [K03075]
  secD (CDHC01_1297): preprotein translocase subunit SecD [K03072]
  secF (CDHC01_1296): preprotein translocase subunit SecF [K03074]
  CDHC01_1299: hypothetical protein [K03210]
  CDHC01_2161: putative membrane protein [K03217]
  CDHC01_2258: putative inner membrane protein translocase component YidC [K03217]
  secA1 (CDHC01_0637): preprotein translocase subunit SecA [K03070; EC 7.4.2.8]
  secA2 (CDHC01_1131): preprotein translocase subunit SecA [K03070; EC 7.4.2.8]
  srp (CDHC01_1471): signal recognition particle protein [K03106; EC 3.6.5.4]
  ftsY (CDHC01_1475): cell division protein FtsY [K03110]
  tatA (CDHC01_1171): twin arginine translocase protein [K03116]
  tatB (CDHC01_0904): twin arginine translocase protein [K03117]
  tatC (CDHC01_1170): twin arginine translocase protein [K03118]

The pathway described above: Protein export - Corynebacterium diphtheriae HC01
KEGG pathway cdt03060
Class: Genetic Information Processing > Folding, sorting and degradation
